# Phenylalanine metabolism - Bacillus thuringiensis serovar thuringiensis IS5056
KEGG pathway btht00360
Organism: Bacillus thuringiensis serovar thuringiensis IS5056 (Prokaryotes > Bacteria > Bacilli > Bacillus)
Projected from a reference pathway through KEGG orthologs, so not all of it need apply to this organism.
Only part of this genome's gene assignments is listed here.
Class: Metabolism > Amino acid metabolism

## Reactions
  (3S)-3-Hydroxyadipyl-CoA => 3-Oxoadipyl-CoA. (3S)-3-Hydroxyadipyl-CoA + NAD+ <=> 3-Oxoadipyl-CoA + NADH + H+ (R06941, EC 1.1.1.157). Catalysed by 3-hydroxybutyryl-CoA dehydrogenase: H175_233p043, H175_ch5472.
  Phenylpyruvate <=> L-Phenylalanine. L-Phenylalanine + 2-Oxoglutarate <=> Phenylpyruvate + L-Glutamate (R00694, EC 2.6.1.1). Catalysed by aspartate aminotransferase: H175_ch1490.
  D-Phenylalanine <=> Phenylpyruvate. D-Phenylalanine + 2-Oxoglutarate <=> Phenylpyruvate + D-Glutamate (R01582, EC 2.6.1.21). Catalysed by D-alanine transaminase: H175_ch2207, H175_ch5351.
  2-Phenylacetamide => Phenylacetic acid. 2-Phenylacetamide + H2O <=> Phenylacetic acid + Ammonia (R02540, EC 3.5.1.4). Catalysed by amidase: H175_ch1898, H175_ch2041, H175_ch2567.
  Phenethylamine <=> Phenylacetaldehyde. Phenethylamine + Oxygen + H2O <=> Phenylacetaldehyde + Ammonia + Hydrogen peroxide (R02613, EC 1.4.3.4). Catalysed by monoamine oxidase: H175_ch1902, H175_ch1997.
